Scybalousia_sp900543675_corn_gapFilled_adapted (ParkinsonLab/Chicken_microbiome), a genome-scale metabolic model of an organism or community that the file does not name: subsystems with one or two reactions (part 2 of 2)
The model file names no subsystems; reactions are grouped by the subsystem or pathway that their identifiers have in BiGG, VMH, KEGG or MetaCyc, so a group may be only a fragment of its pathway.

1. Agmatine iminohydrolase, EC 3.5.3.12
   H2O + Agmatine -> NH3 + N-Carbamoylputrescine  (cytosol)
   Genes: k141_497_2343_1255
2. N-Carbamoylputrescine amidohydrolase, EC 3.5.1.53
   H2O + 2 H+ + N-Carbamoylputrescine -> CO2 + NH3 + Putrescine  (cytosol)
   Genes: k141_497_2343_1255
Subsystem: L-arginine degradation IV (arginine decarboxylase/agmatine deiminase pathway)

1. Agmatine iminohydrolase, EC 3.5.3.12
   H2O + Agmatine -> NH3 + N-Carbamoylputrescine  (cytosol)
   Genes: k141_497_2343_1255
2. N-Carbamoylputrescine amidohydrolase, EC 3.5.1.53
   H2O + 2 H+ + N-Carbamoylputrescine -> CO2 + NH3 + Putrescine  (cytosol)
   Genes: k141_497_2343_1255
Subsystem: putrescine biosynthesis II

1. Carbamoyl-phosphate:L-ornithine carbamoyltransferase, EC 2.1.3.3
   Carbamoylphosphate + Ornithine <-> Phosphate + H+ + Citrulline  (cytosol)
   Genes: k141_497_4720_3785
Subsystem: L-arginine biosynthesis II (acetyl cycle)

1. Carbamoyl-phosphate:L-ornithine carbamoyltransferase, EC 2.1.3.3
   Carbamoylphosphate + Ornithine <-> Phosphate + H+ + Citrulline  (cytosol)
   Genes: k141_497_4720_3785
Subsystem: L-citrulline degradation

1. Carbamoyl-phosphate:L-ornithine carbamoyltransferase, EC 2.1.3.3
   Carbamoylphosphate + Ornithine <-> Phosphate + H+ + Citrulline  (cytosol)
   Genes: k141_497_4720_3785
Subsystem: urea cycle

1. Carbamoyl-phosphate:L-ornithine carbamoyltransferase, EC 2.1.3.3
   Carbamoylphosphate + Ornithine <-> Phosphate + H+ + Citrulline  (cytosol)
   Genes: k141_497_4720_3785
Subsystem: L-arginine biosynthesis IV (archaebacteria)

1. UDP-L-arabinose 4-epimerase, EC 5.1.3.5
   UDP-L-arabinose <-> UDP-xylose  (cytosol)
   Genes: k141_490_2062_3051
Subsystem: UDP-beta-L-arabinose biosynthesis I (from UDP-alpha-D-xylose)

1. 2-Phospho-D-glycerate 2,3-phosphomutase, EC 5.4.2.12
   2-Phospho-D-glycerate <-> 3-Phosphoglycerate  (cytosol)
   Genes: k141_782_34867_33365
Subsystem: photorespiration II

1. 2-Deoxy-5-keto-D-gluconic acid 6-phosphate Dihydroxyacetone phosphate-lyase, EC 4.1.2.29
   DKHP <-> Glycerone-phosphate + 3-Oxopropanoate  (cytosol)
   Genes: k141_491_3378_4187
Subsystem: myo-inositol degradation I

1. D-Mannose 6-phosphate 1,6-phosphomutase, EC 5.4.2.8, 2.7.5.7
   D-mannose-6-phosphate <-> D-Mannose1-phosphate  (cytosol)
   Genes: k141_424_2104_773
Subsystem: beta-(1,4)-mannan degradation

1. D-Mannose 6-phosphate 1,6-phosphomutase, EC 5.4.2.8, 2.7.5.7
   D-mannose-6-phosphate <-> D-Mannose1-phosphate  (cytosol)
   Genes: k141_424_2104_773
Subsystem: beta-1,4-D-mannosyl-N-acetyl-D-glucosamine degradation

1. D-erythrose 4-phosphate:NAD+ oxidoreductase, EC 1.2.1.72
   H2O + NAD + D-Erythrose4-phosphate <-> 2 H+ + NADH + 4-Phosphoerythronate  (cytosol)
   Genes: k141_473_6720_5716
Subsystem: pyridoxal 5'-phosphate biosynthesis I

1. D-Glucosamine 1-phosphate 1,6-phosphomutase, EC 5.4.2.10
   D-Glucosamine1-phosphate <-> D-Glucosamine phosphate  (cytosol)
   Genes: k141_424_2119_749
Subsystem: CMP-legionaminate biosynthesis I

1. ATP:(d)GMP phosphotransferase, EC 2.7.4.8
   H+ + ATP + dGMP <-> ADP + dGDP  (cytosol)
   Genes: k141_734_15321_15938
Subsystem: purine deoxyribonucleosides salvage

1. Acetoin:NAD+ oxidoreductase, EC 1.1.1.304
   NAD + ACTN <-> H+ + NADH + DTYL  (cytosol)
   Genes: k141_481_7534_6740
Subsystem: pyruvate fermentation to (S)-acetoin

1. Carnitine:NAD+ 3-oxidoreductase, EC 1.1.1.108
   NAD + Carnitine <-> H+ + NADH + 3-Dehydrocarnitine  (cytosol)
   Genes: k141_710_23808_24761
Subsystem: L-carnitine degradation III

1. Carnitine:NAD+ 3-oxidoreductase, EC 1.1.1.108
   NAD + Carnitine <-> H+ + NADH + 3-Dehydrocarnitine  (cytosol)
   Genes: k141_710_23808_24761
Subsystem: D-carnitine degradation II

1. 2,3,4,5-Tetrahydrodipicolinate:NAD+ oxidoreductase, EC 1.17.1.8, 1.3.1.26
   H+ + NADH + (2S,4S)-4-Hydroxy-2,3,4,5-tetrahydrodipicolinate -> H2O + NAD + tetrahydrodipicolinate  (cytosol)
   Genes: k141_419_4447_5508
2. 2,3,4,5-Tetrahydrodipicolinate:NADP+ oxidoreductase, EC 1.17.1.8, 1.3.1.26
   H+ + NADPH + (2S,4S)-4-Hydroxy-2,3,4,5-tetrahydrodipicolinate -> H2O + NADP + tetrahydrodipicolinate  (cytosol)
   Genes: k141_419_4447_5508
Subsystem: L-lysine biosynthesis II

1. 2,3,4,5-Tetrahydrodipicolinate:NAD+ oxidoreductase, EC 1.17.1.8, 1.3.1.26
   H+ + NADH + (2S,4S)-4-Hydroxy-2,3,4,5-tetrahydrodipicolinate -> H2O + NAD + tetrahydrodipicolinate  (cytosol)
   Genes: k141_419_4447_5508
2. 2,3,4,5-Tetrahydrodipicolinate:NADP+ oxidoreductase, EC 1.17.1.8, 1.3.1.26
   H+ + NADPH + (2S,4S)-4-Hydroxy-2,3,4,5-tetrahydrodipicolinate -> H2O + NADP + tetrahydrodipicolinate  (cytosol)
   Genes: k141_419_4447_5508
Subsystem: L-lysine biosynthesis III

1. 2,3,4,5-Tetrahydrodipicolinate:NAD+ oxidoreductase, EC 1.17.1.8, 1.3.1.26
   H+ + NADH + (2S,4S)-4-Hydroxy-2,3,4,5-tetrahydrodipicolinate -> H2O + NAD + tetrahydrodipicolinate  (cytosol)
   Genes: k141_419_4447_5508
2. 2,3,4,5-Tetrahydrodipicolinate:NADP+ oxidoreductase, EC 1.17.1.8, 1.3.1.26
   H+ + NADPH + (2S,4S)-4-Hydroxy-2,3,4,5-tetrahydrodipicolinate -> H2O + NADP + tetrahydrodipicolinate  (cytosol)
   Genes: k141_419_4447_5508
Subsystem: L-lysine biosynthesis VI

1. Undecaprenyl-diphosphate phosphohydrolase, EC 3.6.1.27
   H2O + Bactoprenyl diphosphate -> Phosphate + 2 H+ + Undecaprenylphosphate  (cytosol)
   Genes: k141_315_9334_8582
Subsystem: di-trans,poly-cis-undecaprenyl phosphate biosynthesis

1. Alanine-Sodium symporter
   L-Alanine [extracellular space] + Na+ [extracellular space] <-> L-Alanine [cytosol] + Na+ [cytosol]
   Genes: k141_750_24482_23109
Subsystem: Transport, mitochondria

1. Malonyl-CoA:[acyl-carrier-protein] S-malonyltransferase, EC 2.3.1.85, 2.3.1.86
   ACP + Malonyl-CoA -> CoA + Malonyl-acyl-carrierprotein-  (cytosol)
   Genes: k141_481_7961_8797
Subsystem: mycobactin biosynthesis

1. Malonyl-CoA:[acyl-carrier-protein] S-malonyltransferase, EC 2.3.1.85, 2.3.1.86
   ACP + Malonyl-CoA -> CoA + Malonyl-acyl-carrierprotein-  (cytosol)
   Genes: k141_481_7961_8797
Subsystem: mupirocin biosynthesis

1. Malonyl-CoA:[acyl-carrier-protein] S-malonyltransferase, EC 2.3.1.85, 2.3.1.86
   ACP + Malonyl-CoA -> CoA + Malonyl-acyl-carrierprotein-  (cytosol)
   Genes: k141_481_7961_8797
Subsystem: bryostatin biosynthesis

1. Malonyl-CoA:[acyl-carrier-protein] S-malonyltransferase, EC 2.3.1.85, 2.3.1.86
   ACP + Malonyl-CoA -> CoA + Malonyl-acyl-carrierprotein-  (cytosol)
   Genes: k141_481_7961_8797
Subsystem: pederin biosynthesis

1. Malonyl-CoA:[acyl-carrier-protein] S-malonyltransferase, EC 2.3.1.85, 2.3.1.86
   ACP + Malonyl-CoA -> CoA + Malonyl-acyl-carrierprotein-  (cytosol)
   Genes: k141_481_7961_8797
Subsystem: PWY-8438

1. Na(+)-transporting ATPase, EC 3.6.3.7, 7.2.2.1, 7.2.2.3
   H2O [cytosol] + ATP [cytosol] + Na+ [cytosol] -> Phosphate [cytosol] + H+ [cytosol] + ADP [cytosol] + Na+ [extracellular space]
   Genes: k141_497_8488_7448 or k141_787_42195_39628
Subsystem: Transport, chloroplast

1. pyruvate ferredoxin oxidoreductase, EC 1.2.7.1
   H+ + CO2 + Acetyl-CoA + 2 Reducedferredoxin <-> Pyruvate + CoA + 2 Oxidizedferredoxin  (cytosol)
   Genes: k141_740_4617_1219
Subsystem: pyruvate fermentation to butanoate

1. pyruvate ferredoxin oxidoreductase, EC 1.2.7.1
   H+ + CO2 + Acetyl-CoA + 2 Reducedferredoxin <-> Pyruvate + CoA + 2 Oxidizedferredoxin  (cytosol)
   Genes: k141_740_4617_1219
Subsystem: reductive TCA cycle I

1. pyruvate ferredoxin oxidoreductase, EC 1.2.7.1
   H+ + CO2 + Acetyl-CoA + 2 Reducedferredoxin <-> Pyruvate + CoA + 2 Oxidizedferredoxin  (cytosol)
   Genes: k141_740_4617_1219
Subsystem: incomplete reductive TCA cycle

1. pyruvate ferredoxin oxidoreductase, EC 1.2.7.1
   H+ + CO2 + Acetyl-CoA + 2 Reducedferredoxin <-> Pyruvate + CoA + 2 Oxidizedferredoxin  (cytosol)
   Genes: k141_740_4617_1219
Subsystem: reductive TCA cycle II

1. pyruvate ferredoxin oxidoreductase, EC 1.2.7.1
   H+ + CO2 + Acetyl-CoA + 2 Reducedferredoxin <-> Pyruvate + CoA + 2 Oxidizedferredoxin  (cytosol)
   Genes: k141_740_4617_1219
Subsystem: reductive monocarboxylic acid cycle

1. pyruvate ferredoxin oxidoreductase, EC 1.2.7.1
   H+ + CO2 + Acetyl-CoA + 2 Reducedferredoxin <-> Pyruvate + CoA + 2 Oxidizedferredoxin  (cytosol)
   Genes: k141_740_4617_1219
Subsystem: pyruvate fermentation to butanol I

1. pyruvate ferredoxin oxidoreductase, EC 1.2.7.1
   H+ + CO2 + Acetyl-CoA + 2 Reducedferredoxin <-> Pyruvate + CoA + 2 Oxidizedferredoxin  (cytosol)
   Genes: k141_740_4617_1219
Subsystem: pyruvate fermentation to ethanol III

1. pyruvate ferredoxin oxidoreductase, EC 1.2.7.1
   H+ + CO2 + Acetyl-CoA + 2 Reducedferredoxin <-> Pyruvate + CoA + 2 Oxidizedferredoxin  (cytosol)
   Genes: k141_740_4617_1219
Subsystem: pyruvate fermentation to acetone

1. pyruvate ferredoxin oxidoreductase, EC 1.2.7.1
   H+ + CO2 + Acetyl-CoA + 2 Reducedferredoxin <-> Pyruvate + CoA + 2 Oxidizedferredoxin  (cytosol)
   Genes: k141_740_4617_1219
Subsystem: pyruvate fermentation to hexanol (engineered)

1. pyruvate ferredoxin oxidoreductase, EC 1.2.7.1
   H+ + CO2 + Acetyl-CoA + 2 Reducedferredoxin <-> Pyruvate + CoA + 2 Oxidizedferredoxin  (cytosol)
   Genes: k141_740_4617_1219
Subsystem: isopropanol biosynthesis (engineered)

1. pyruvate ferredoxin oxidoreductase, EC 1.2.7.1
   H+ + CO2 + Acetyl-CoA + 2 Reducedferredoxin <-> Pyruvate + CoA + 2 Oxidizedferredoxin  (cytosol)
   Genes: k141_740_4617_1219
Subsystem: PWY-8189

1. pyruvate ferredoxin oxidoreductase, EC 1.2.7.1
   H+ + CO2 + Acetyl-CoA + 2 Reducedferredoxin <-> Pyruvate + CoA + 2 Oxidizedferredoxin  (cytosol)
   Genes: k141_740_4617_1219
Subsystem: PWY-8275

1. pyruvate ferredoxin oxidoreductase, EC 1.2.7.1
   H+ + CO2 + Acetyl-CoA + 2 Reducedferredoxin <-> Pyruvate + CoA + 2 Oxidizedferredoxin  (cytosol)
   Genes: k141_740_4617_1219
Subsystem: PYR-ACCOA-FROX

1. tRNA-guanine:queuine tRNA-ribosyltransferase, EC 2.4.2.29
   Base Q + tRNA guanine <-> H+ + Guanine + tRNA queuine  (cytosol)
   Genes: k141_393_9915_11012
Subsystem: queuosine biosynthesis

1. tRNA-guanine:queuine tRNA-ribosyltransferase, EC 2.4.2.29
   Base Q + tRNA guanine <-> H+ + Guanine + tRNA queuine  (cytosol)
   Genes: k141_393_9915_11012
Subsystem: queuosine biosynthesis III (queuosine salvage)

1. UDP-4-deoxy-4-formamido-L-arabinose:undecaprenyl-phosphate 4-deoxy-4-formamido-L-arabinosyltransferase, EC 2.4.2.53, 2.7.8.30
   H+ + Undecaprenylphosphate + UDP-L-Ara4FN <-> UDP + Undecaprenyl phosphate alpha-L-Ara4FN  (cytosol)
   Genes: k141_131_1910_2602
Subsystem: polymyxin resistance

1. calcium transport via ABC system, EC 3.6.3.-
   H2O [cytosol] + ATP [cytosol] + Ca2+ [extracellular space] -> Phosphate [cytosol] + H+ [cytosol] + ADP [cytosol] + Ca2+ [cytosol]
   Genes: k141_704_16963_14393 or k141_787_42195_39628
Subsystem: Oxidative Phosphorylation

1. glycyl-tRNA:undecaprenyl-diphospho-N-acetylmuramoyl-(N-acetylglucosamine)-L-alanyl-D-isoglutaminyl-L-lysyl-(glycyl)-D-alanyl-D-alanine glycyltransferase, EC 2.3.2.17
   2 Glycyl-tRNA(Gly) + Und-PP-MurNAc-(GlcNAc)-L-Ala-D-isoglutaminyl-L-Lys-(Gly)-D-Ala-D-Ala <-> 2 H+ + 2 tRNA(Gly) + Und-PP-MurNAc-(GlcNAc)-L-Ala-D-isoglutaminyl-L-Lys-(Gly)3-D-Ala-D-Ala  (cytosol)
   Genes: k141_769_9449_8175
Subsystem: peptidoglycan cross-bridge biosynthesis I (S. aureus)

1. (R)-Acetoin:NAD+ oxidoreductase, EC 1.1.1.303
   NAD + (-)-acetoin <-> H+ + NADH + DTYL  (cytosol)
   Genes: k141_481_7534_6740
Subsystem: pyruvate fermentation to (R)-acetoin I

1. RXN-9787, EC 2.8.1.7
   L-Cysteine + a [ThiI sulfur-carrier protein]-L-cysteine -> L-Alanine + a ThiI persulfide  (cytosol)
   Genes: k141_413_2955_1882
2. RXN-9788, EC 2.8.1.7
   2 Reducedferredoxin + a ThiI persulfide + Adenylated-ThiS-Proteins -> AMP + 2 Oxidizedferredoxin + a [ThiI sulfur-carrier protein]-L-cysteine + C-terminal Gly-NH-CH(2)-C(O)SH residue  (cytosol)
   Genes: k141_413_2955_1882
Subsystem: L-alanine biosynthesis III

1. RXN-9787, EC 2.8.1.7
   L-Cysteine + a [ThiI sulfur-carrier protein]-L-cysteine -> L-Alanine + a ThiI persulfide  (cytosol)
   Genes: k141_413_2955_1882
2. RXN-9788, EC 2.8.1.7
   2 Reducedferredoxin + a ThiI persulfide + Adenylated-ThiS-Proteins -> AMP + 2 Oxidizedferredoxin + a [ThiI sulfur-carrier protein]-L-cysteine + C-terminal Gly-NH-CH(2)-C(O)SH residue  (cytosol)
   Genes: k141_413_2955_1882
Subsystem: molybdopterin biosynthesis

1. RXN-9787, EC 2.8.1.7
   L-Cysteine + a [ThiI sulfur-carrier protein]-L-cysteine -> L-Alanine + a ThiI persulfide  (cytosol)
   Genes: k141_413_2955_1882
2. RXN-9788, EC 2.8.1.7
   2 Reducedferredoxin + a ThiI persulfide + Adenylated-ThiS-Proteins -> AMP + 2 Oxidizedferredoxin + a [ThiI sulfur-carrier protein]-L-cysteine + C-terminal Gly-NH-CH(2)-C(O)SH residue  (cytosol)
   Genes: k141_413_2955_1882
Subsystem: thiazole component of thiamine diphosphate biosynthesis II

1. RXN-9787, EC 2.8.1.7
   L-Cysteine + a [ThiI sulfur-carrier protein]-L-cysteine -> L-Alanine + a ThiI persulfide  (cytosol)
   Genes: k141_413_2955_1882
2. RXN-9788, EC 2.8.1.7
   2 Reducedferredoxin + a ThiI persulfide + Adenylated-ThiS-Proteins -> AMP + 2 Oxidizedferredoxin + a [ThiI sulfur-carrier protein]-L-cysteine + C-terminal Gly-NH-CH(2)-C(O)SH residue  (cytosol)
   Genes: k141_413_2955_1882
Subsystem: thiazole component of thiamine diphosphate biosynthesis I

1. RXN-9787, EC 2.8.1.7
   L-Cysteine + a [ThiI sulfur-carrier protein]-L-cysteine -> L-Alanine + a ThiI persulfide  (cytosol)
   Genes: k141_413_2955_1882
2. RXN-9788, EC 2.8.1.7
   2 Reducedferredoxin + a ThiI persulfide + Adenylated-ThiS-Proteins -> AMP + 2 Oxidizedferredoxin + a [ThiI sulfur-carrier protein]-L-cysteine + C-terminal Gly-NH-CH(2)-C(O)SH residue  (cytosol)
   Genes: k141_413_2955_1882
Subsystem: [2Fe-2S] iron-sulfur cluster biosynthesis

1. RXN-9787, EC 2.8.1.7
   L-Cysteine + a [ThiI sulfur-carrier protein]-L-cysteine -> L-Alanine + a ThiI persulfide  (cytosol)
   Genes: k141_413_2955_1882
2. RXN-9788, EC 2.8.1.7
   2 Reducedferredoxin + a ThiI persulfide + Adenylated-ThiS-Proteins -> AMP + 2 Oxidizedferredoxin + a [ThiI sulfur-carrier protein]-L-cysteine + C-terminal Gly-NH-CH(2)-C(O)SH residue  (cytosol)
   Genes: k141_413_2955_1882
Subsystem: tRNA-uridine 2-thiolation and selenation (bacteria)

1. RXN-9787, EC 2.8.1.7
   L-Cysteine + a [ThiI sulfur-carrier protein]-L-cysteine -> L-Alanine + a ThiI persulfide  (cytosol)
   Genes: k141_413_2955_1882
2. RXN-9788, EC 2.8.1.7
   2 Reducedferredoxin + a ThiI persulfide + Adenylated-ThiS-Proteins -> AMP + 2 Oxidizedferredoxin + a [ThiI sulfur-carrier protein]-L-cysteine + C-terminal Gly-NH-CH(2)-C(O)SH residue  (cytosol)
   Genes: k141_413_2955_1882
Subsystem: bis(guanylyl molybdopterin) cofactor sulfurylation

1. RXN-9787, EC 2.8.1.7
   L-Cysteine + a [ThiI sulfur-carrier protein]-L-cysteine -> L-Alanine + a ThiI persulfide  (cytosol)
   Genes: k141_413_2955_1882
2. RXN-9788, EC 2.8.1.7
   2 Reducedferredoxin + a ThiI persulfide + Adenylated-ThiS-Proteins -> AMP + 2 Oxidizedferredoxin + a [ThiI sulfur-carrier protein]-L-cysteine + C-terminal Gly-NH-CH(2)-C(O)SH residue  (cytosol)
   Genes: k141_413_2955_1882
Subsystem: cytidylyl molybdenum cofactor sulfurylation

1. RXN-9787, EC 2.8.1.7
   L-Cysteine + a [ThiI sulfur-carrier protein]-L-cysteine -> L-Alanine + a ThiI persulfide  (cytosol)
   Genes: k141_413_2955_1882
2. RXN-9788, EC 2.8.1.7
   2 Reducedferredoxin + a ThiI persulfide + Adenylated-ThiS-Proteins -> AMP + 2 Oxidizedferredoxin + a [ThiI sulfur-carrier protein]-L-cysteine + C-terminal Gly-NH-CH(2)-C(O)SH residue  (cytosol)
   Genes: k141_413_2955_1882
Subsystem: THIAZOLE-SYN-GS1

1. ATP:NADH 2'-phosphotransferase, EC 2.7.1.86
   ATP + NADH -> H+ + ADP + NADPH  (cytosol)
Subsystem: NAD/NADH phosphorylation and dephosphorylation

1. CTP:riboflavin 5'-phosphotransferase, EC 2.7.1.161
   CTP + Riboflavin -> H+ + CDP + FMN  (cytosol)
2. ATP:FMN adenylyltransferase, EC 2.7.7.2
   ATP + FMN <-> PPi + FAD  (cytosol)
Subsystem: Riboflavin metabolism

1. Pyridoxine:NADP+ 4-oxidoreductase, EC 1.1.1.65
   NADP + Pyridoxol <-> H+ + NADPH + Pyridoxal  (cytosol)
2. ATP:pyridoxal 5'-phosphotransferase, EC 2.7.1.35
   ATP + Pyridoxal -> H+ + ADP + Pyridoxal phosphate  (cytosol)
Subsystem: Vitamin B6 metabolism

1. Adenosine 3',5'-bisphosphate 3'-phosphohydrolase, EC 3.1.3.7
   H2O + Adenosine 3-5-bisphosphate -> Phosphate + AMP  (cytosol)
Subsystem: Cysteine Metabolism

1. glutamate racemase, EC 5.1.1.3
   L-Glutamate <-> D-Glutamate  (cytosol)
Subsystem: D-Glutamine and D-glutamate metabolism

1. ATP:D-glucose 6-phosphotransferase, EC 2.7.1.1, 2.7.1.2
   ATP + D-Glucose -> H+ + ADP + D-glucose-6-phosphate  (cytosol)
Subsystem: Streptomycin biosynthesis

1. alanine racemase, EC 5.1.1.10, 5.1.1.1
   L-Alanine <-> D-Alanine  (cytosol)
Subsystem: D-Alanine metabolism

1. Succinate:CoA ligase (ADP-forming), EC 6.2.1.5
   ATP + CoA + Succinate <-> Phosphate + ADP + Succinyl-CoA  (cytosol)
Subsystem: Citrate cycle (TCA cycle)

1. UDP-N-acetyl-D-glucosamine 2-epimerase, EC 5.1.3.14
   UDP-N-acetylglucosamine <-> UDP-N-acetyl-D-mannosamine  (cytosol)
2. N-Acetyl-D-glucosamine 1-phosphate 1,6-phosphomutase, EC 5.4.2.3, 2.7.5.2
   N-Acetyl-D-glucosamine 6-phosphate <-> N-Acetyl-D-glucosamine1-phosphate  (cytosol)
Subsystem: Amino sugar and nucleotide sugar metabolism

1. GTP 7,8-8,9-dihydrolase, EC 3.5.4.16
   H2O + GTP -> 2 H+ + Formate + 7,8-Dihydroneopterin 3'-triphosphate  (cytosol)
Subsystem: superpathway of chorismate metabolism

1. L-Glutamate:L-cysteine gamma-ligase (ADP-forming), EC 6.3.2.2
   ATP + L-Glutamate + L-Cysteine -> Phosphate + H+ + ADP + gamma-Glutamylcysteine  (cytosol)
2. gamma-L-Glutamyl-L-cysteine:glycine ligase (ADP-forming), EC 6.3.2.3
   ATP + Glycine + gamma-Glutamylcysteine -> Phosphate + H+ + ADP + GSH  (cytosol)
Subsystem: Glutathione metabolism

1. ATP:thiamine diphosphotransferase, EC 2.7.6.2
   ATP + Thiamin -> H+ + AMP + TPP  (cytosol)
2. 1-Deoxy-D-xylulose-5-phosphate pyruvate-lyase (carboxylating), EC 2.2.1.7, 4.1.3.37
   H+ + Pyruvate + Glyceraldehyde3-phosphate -> CO2 + 1-deoxy-D-xylulose5-phosphate  (cytosol)
Subsystem: Thiamine metabolism

1. L-glutamine:D-fructose-6-phosphate isomerase (deaminating), EC 2.6.1.16, 5.3.1.19
   L-Glutamine + D-fructose-6-phosphate <-> L-Glutamate + D-Glucosamine phosphate  (cytosol)
Subsystem: Alanine, aspartate and glutamate metabolism

1. sn-Glycerol-3-phosphate:NAD+ 2-oxidoreductase, EC 1.1.1.94
   H+ + NADH + Glycerone-phosphate -> NAD + Glycerol-3-phosphate  (cytosol)
2. CTP:sn-glycerol-3-phosphate cytidylyltransferase, EC 2.7.7.39
   CTP + Glycerol-3-phosphate <-> PPi + CDPglycerol  (cytosol)
Subsystem: Glycerophospholipid metabolism

1. L-cysteine:NAD+ oxidoreductase, EC 1.8.1.6
   NAD + 2 L-Cysteine <-> H+ + NADH + L-Cystine  (cytosol)
Subsystem: Cysteine and methionine metabolism

1. 4-methyl-2-oxopentanoate:NAD+ oxidoreductase (CoA-mehtylpropanoylating), EC 1.2.1.25
   NAD + CoA + 4MOP -> CO2 + NADH + Isovaleryl-CoA  (cytosol)
Subsystem: L-leucine degradation I

1. Propane-1,2-diol:NAD+ oxidoreductase, EC 1.1.1.77
   NAD + 1,2-Propanediol <-> H+ + NADH + L-Lactaldehyde  (cytosol)
2. propanoyl-CoA:formate C-propanoyltransferase, EC 2.3.1.-, 2.3.1.54
   CoA + 2-Oxobutyrate -> Propionyl-CoA + Formate  (cytosol)
Subsystem: Propanoate metabolism

1. Nicotinate-nucleotide:pyrophosphate phosphoribosyltransferase (carboxylating), EC 2.4.2.19
   H+ + PRPP + Quinolinate -> PPi + CO2 + Nicotinate ribonucleotide  (cytosol)
2. ATP:nicotinamide-nucleotide adenylyltransferase, EC 2.7.7.1
   ATP + Nicotinate ribonucleotide <-> PPi + Deamido-NAD  (cytosol)
Subsystem: Nicotinate and nicotinamide metabolism

1. UDP-N-acetylmuramoyl-L-alanyl-D-glutamyl-meso-2,6-diaminoheptanedioate:D-alanyl-D-alanine ligase(ADP-forming), EC 6.3.2.10
   ATP + Ala-Ala + UDP-N-acetylmuramoyl-L-alanyl-D-gamma-glutamyl-meso-2-6-diaminopimelate -> Phosphate + H+ + ADP + UDP-N-acetylmuramoyl-L-alanyl-D-glutamyl-6-carboxy-L-lysyl-D-alanyl- D-alanine  (cytosol)
Subsystem: Lysine biosynthesis

1. UDP-N-acetylmuramoyl-L-alanyl-gamma-D-glutamyl-meso-2,6-diaminopimeloyl-D-alanyl-D-alanine:undecaprenyl-phosphate phospho-N-acetylmuramoyl-pentapeptide-transferase, EC 2.7.8.13
   Undecaprenylphosphate + UDP-N-acetylmuramoyl-L-alanyl-D-glutamyl-6-carboxy-L-lysyl-D-alanyl- D-alanine <-> Undecaprenyl-diphospho-N-acetylmuramoyl-L-alanyl-D-glutamyl-meso-2-6-diaminopimeloyl-D-alanyl-D-alanine + UMP  (cytosol)
Subsystem: Peptidoglycan biosynthesis

1. glycinamide ribonucleotide transformylase, EC 2.1.2.-
   ATP + Formate + GAR -> Phosphate + H+ + ADP + N-Formyl-GAR  (cytosol)
Subsystem: superpathway of purine nucleotides de novo biosynthesis II

1. S-adenosyl-L-methionine:N,N-dimethylglycine N-methyltransferase, EC 2.1.1.-, 2.1.1.157, 2.1.1.161
   H+ + BET + S-Adenosyl-homocysteine -> S-Adenosyl-L-methionine + Dimethylglycine  (cytosol)
Subsystem: glycine betaine biosynthesis IV (from glycine)

1. UDP-N-acetyl-D-glucosamine:undecaprenyl-phosphate N-acetyl-D-glucosamine phosphotransferase, EC 2.7.8.33
   UDP-N-acetylglucosamine + Undecaprenylphosphate <-> UMP + Undecaprenyl diphospho N-acetyl-glucosamine  (cytosol)
Subsystem: enterobacterial common antigen biosynthesis

1. Chloride/proton antiport
   H+ [cytosol] + 2 Cl- [extracellular space] <-> H+ [extracellular space] + 2 Cl- [cytosol]
2. zinc (Zn+2) transport out via proton antiport (periplasm)
   2 H+ [extracellular space] + Zn2+ [cytosol] <-> 2 H+ [cytosol] + Zn2+ [extracellular space]
Subsystem: Inorganic Ion Transport and Metabolism

1. acyl-CoA:sn-glycerol-3-phosphate 1-O-acyltransferase, EC 2.3.1.15
   Glycerol-3-phosphate + strcoa -> CoA + 1-octadecanoyl-sn-glycerol 3-phosphate  (cytosol)
Subsystem: superpathway of phospholipid biosynthesis I (bacteria)

1. diaminopimelate dehydrogenase
   2 H+ + NH3 + NADPH + tetrahydrodipicolinate <-> NADP + meso-2,6-Diaminopimelate  (cytosol)
Subsystem: Threonine and Lysine Metabolism

1. D-fructose-6-phosphate D-erythrose-4-phosphate-lyase (adding phosphate, acetyl-phosphate-forming), EC 4.1.2.22
   Phosphate + 6-O-phosphonato-beta-D-fructofuranose -> H2O + Acetylphosphate + D-Erythrose4-phosphate  (cytosol)
Subsystem: Carbon fixation in photosynthetic organisms

1. UDP-glucose:D-fructose-6-phosphate 2-alpha-D-glucosyltransferase, EC 2.4.1.14
   UDP-glucose + 6-O-phosphonato-beta-D-fructofuranose <-> UDP + 6-Phosphosucrose  (cytosol)
Subsystem: Starch and sucrose metabolism

1. 5-deoxyadenosine phosphorylase
   Phosphate + 5'-Deoxyadenosine -> Adenine + 5-Deoxyribose-1-phosphate  (cytosol)
Subsystem: 5'-deoxyadenosine degradation I

1. Glycerol:NAD+ oxidoreductase, EC 1.1.1.1
   NAD + Glycerol <-> H+ + NADH + D-Glyceraldehyde  (cytosol)
Subsystem: Glycerolipid metabolism